Butanoate metabolism in Clostridium botulinum A2 str Kyoto
Subsystem of AGORA2 Clostridium botulinum A2 str Kyoto, a genome-scale metabolic model of Clostridium botulinum A2 str Kyoto, version 2.01. It holds 12 reactions and 16 genes.

reaction | equation | compartment | EC | gene rule | PMID
acyl-CoA dehydrogenase (butanoyl-CoA) | crotonoyl-CoA(4-) + H+ + NADH => Butanoyl-CoA + NAD+ | cytosol | - | CLM_RS17075 or CLM_RS11360 or CLM_RS17620 | -
butyrate---acetoacetate CoA-transferase | Acetoacetate + Butanoyl-CoA <=> Acetoacetyl-CoA + Butyrate | cytosol | 2.8.3.9 | CLM_RS15200 or CLM_RS15205 | -
acetoacetyl-CoA reductase reversible | Acetoacetyl-CoA + H+ + NADPH => (S)-3-hydroxybutanoyl-CoA(4-) + NADP+ | cytosol | - | (CLM_RS17085 or WP_012704410.1) or (WP_012704410.1 or CLM_RS17085) | -
(S)-3-Hydroxybutanoyl-coa[c] 3-epimerase | (S)-3-hydroxybutanoyl-CoA(4-) <=> (R)-3-hydroxybutanoyl-CoA(4-) | cytosol | 5.1.2.3 | - | -
Butyrate kinase, reversible | ATP + Butyrate <=> ADP + Butanoyl phosphate | cytosol | 2.7.2.7 | CLM_RS18455 or WP_003401518.1 or WP_012704221.1 or CLM_RS18445 | -
Phosphate butyryltransferase (EC 2.3.1.19) | Butanoyl-CoA + phosphate <=> Butanoyl phosphate + CoA | cytosol | 2.3.1.19 | - | -
Butanal:NAD+ oxidoreductase | Butanal + CoA + NAD+ <=> Butanoyl-CoA + H+ + NADH | cytosol | 1.2.1.10, 1.2.1.57, 1.2.1.87 | - | -
Conversion of crotonoyl-CoA to butyryl-CoA by Bcd-Etf complex | crotonoyl-CoA(4-) + Oxidized ferredoxin + 2 H+ + 2 NADH <=> Butanoyl-CoA + Reduced ferredoxin + 2 NAD+ | cytosol | - | - | -
Ferredoxin:NAD oxidoreductase, generating a proton motive force | Reduced ferredoxin [cytosol] + NAD+ [cytosol] <=> Oxidized ferredoxin [cytosol] + H+ [extracellular space] + NADH [cytosol] | several | 1.18.1.3 | - | -
R R butanediol dehydrogenase | R R 2 3 Butanediol + NAD+ <=> (R)-Acetoin + H+ + NADH | cytosol | 1.1.1.4 | CLM_RS11470 | -
acetoin dehydrogenase complex | (R)-Acetoin + CoA + NAD+ <=> Acetaldehyde + Acetyl-CoA + H+ + NADH | cytosol | 2.3.1.190 | CLM_RS08845 and CLM_RS08825 and CLM_RS08830 and CLM_RS08840 | -
(S,S)-Butane-2,3-diol:NAD+ oxidoreductase | (S,S)-2,3-Butanediol + NAD+ <=> (S)-Acetoin + H+ + NADH | cytosol | 1.1.1.76 | CLM_RS11470 | -